Cardiolipin Biosynthesis CL(10:0/13:0/a-21:0/i-24:0) (SMP0177249, PW178941)

Organism: Homo sapiens
Category: Metabolite Pathway / Metabolic

Description
Cardiolipin (CL) is an important component of the inner mitochondrial membrane where it constitutes about 20% of the total lipid composition. It is essential for the optimal function of numerous enzymes that are involved in mitochondrial energy metabolism (Wikipedia). Cardiolipin biosynthesis occurs mainly in the mitochondria, but there also exists an alternative synthesis route for CDP-diacylglycerol that takes place in the endoplasmic reticulum. This second route may supplement this pathway. All membrane-localized enzymes are coloured dark green in the image. First, dihydroxyacetone phosphate (or glycerone phosphate) from glycolysis is used by the cytosolic enzyme glycerol-3-phosphate dehydrogenase [NAD(+)] to synthesize sn-glycerol 3-phosphate. Second, the mitochondrial outer membrane enzyme glycerol-3-phosphate acyltransferase esterifies an acyl-group to the sn-1 position of sn-glycerol 3-phosphate to form 1-acyl-sn-glycerol 3-phosphate (lysophosphatidic acid or LPA). Third, the enzyme 1-acyl-sn-glycerol-3-phosphate acyltransferase converts LPA into phosphatidic acid (PA or 1,2-diacyl-sn-glycerol 3-phosphate) by esterifying an acyl-group to the sn-2 position of the glycerol backbone. PA is then transferred to the inner mitochondrial membrane to continue cardiolipin synthesis. Fourth, magnesium-dependent phosphatidate cytidylyltransferase catalyzes the conversion of PA into CDP-diacylglycerol. Fifth, CDP-diacylglycerol--glycerol-3-phosphate 3-phosphatidyltransferase synthesizes phosphatidylglycerophosphate (PGP). Sixth, phosphatidylglycerophosphatase and protein-tyrosine phosphatase dephosphorylates PGP to form phosphatidylglycerol (PG). Last, cardiolipin synthase catalyzes the synthesis of cardiolipin by transferring a phosphatidyl group from a second CDP-diacylglycerol to PG. It requires a divalent metal cation cofactor.

Reactions among these elements
1. Dihydroxyacetone phosphate + NADH => Glycerol 3-phosphate + NAD; catalyst: Glycerol-3-phosphate dehydrogenase [NAD(+)], cytoplasmic (GPD1)
2. Decanoyl-CoA + Glycerol 3-phosphate => Coenzyme A + LysoPA(10:0/0:0); catalyst: Glycerol-3-phosphate acyltransferase (GPAM), glycerol-3-phosphate acyltransferase
3. LysoPA(10:0/0:0) + Tridecanoyl-CoA => Coenzyme A + PA(10:0/13:0); catalyst: 1-Acyl-sn-glycerol-3-phosphate acyltransferase epsilon

Proteins
Glycerol-3-phosphate dehydrogenase [NAD(+)], cytoplasmic (GPD1, P21695); 1-Acyl-sn-glycerol-3-phosphate acyltransferase epsilon (AGPAT5, Q9NUQ2); Phosphatidate cytidylyltransferase 2 (CDS2, O95674); CDP-diacylglycerol--glycerol-3-phosphate 3-phosphatidyltransferase, mitochondrial (PGS1, Q32NB8); Phosphatidylglycerophosphatase and protein-tyrosine phosphatase 1 (PTPMT1, Q8WUK0); Cardiolipin synthase (CRLS1, Q9UJA2); Glycerol-3-phosphate acyltransferase

Genes in the diagram
GPAM

Metabolites
CDP-DG(a-21:0/i-24:0); Coenzyme A; Cytidine monophosphate; Cytidine triphosphate; Decanoyl-CoA; Dihydroxyacetone phosphate; Glycerol 3-phosphate; Hydrogen Ion; LysoPA(10:0/0:0); NAD; NADH; PA(10:0/13:0); PG(16:0/16:0); Phosphate; Pyrophosphate; Tridecanoyl-CoA; Water

References
PMID 16678169, PMID 21173190, PMID 22409430, PMID 16460752, PMID 24549054, PMID 7772607, PMID 14702039, PMID 17974005